Purine metabolism in Bartonella grahamii as4aup
Subsystem of KBase model GCF_000022725.1, a genome-scale metabolic model of Bartonella grahamii as4aup. It holds 27 reactions and 21 genes.
The model file names no subsystems; reactions are grouped by the subsystem or pathway that their identifiers have in BiGG, VMH, KEGG or MetaCyc, so a group may be only a fragment of its pathway.

1. guanosine-3',5'-bis(diphosphate) 3'-diphosphohydrolase, EC 3.1.7.2
   H2O + Guanosine 3',5'-bis(diphosphate) → PPi + GDP  (cytosol)
   Genes: BGR_RS02810

2. ATP:AMP phosphotransferase, EC 2.7.4.3
   ATP + AMP + H+ ⇌ 2 ADP  (cytosol)
   Genes: BGR_RS06255

3. 1-(5-Phospho-D-ribosyl)-5-amino-4-imidazolecarboxylate carboxy-lyase, EC 4.1.1.21
   H+ + 5'-Phosphoribosyl-4-carboxy-5-aminoimidazole → CO2 + AIR  (cytosol)
   Genes: (BGR_RS08290 and BGR_RS08285) or BGR_RS08290 or BGR_RS08285

4. 2-(Formamido)-N1-(5-phosphoribosyl)acetamidine cyclo-ligase (ADP-forming), EC 6.3.3.1
   ATP + 5'-Phosphoribosylformylglycinamidine ⇌ ADP + Phosphate + H+ + AIR  (cytosol)
   Genes: BGR_RS05705

5. rxn04457
   5-Hydroxy-2-oxo-4-ureido-2,5-dihydro-1H-imidazole-5-carboxylate → CO2 + (R)-Allantoin  (cytosol)

6. 5-phosphoribosylamine:diphosphate phospho-alpha-D-ribosyltransferase (glutamate-amidating), EC 2.4.2.14
   H2O + L-Glutamine + PRPP → PPi + L-Glutamate + H+ + 5-Phosphoribosylamine  (cytosol)
   Genes: BGR_RS02910

7. 5-Phospho-D-ribosylamine:glycine ligase (ADP-forming), EC 6.3.4.13
   ATP + Glycine + 5-Phosphoribosylamine → ADP + Phosphate + H+ + GAR  (cytosol)
   Genes: BGR_RS02205

8. 10-Formyltetrahydrofolate:5'-phosphoribosylglycinamide formyltransferase, EC 2.1.2.2
   10-Formyltetrahydrofolate + GAR ⇌ H+ + Tetrahydrofolate + N-Formyl-GAR  (cytosol)
   Genes: BGR_RS05710

9. 10-Formyltetrahydrofolate:5'-phosphoribosyl-5-amino-4-imidazolecarboxamide formyltransferase, EC 2.1.2.3
   10-Formyltetrahydrofolate + AICAR ⇌ Tetrahydrofolate + FAICAR  (cytosol)
   Genes: BGR_RS09495

10. IMP 1,2-hydrolase (decyclizing), EC 2.1.2.3, 3.5.4.10
   H2O + IMP ⇌ FAICAR  (cytosol)
   Genes: BGR_RS09495

11. 5'-Phosphoribosylformylglycinamide:L-glutamine amido-ligase (ADP-forming), EC 6.3.5.3
   H2O + ATP + L-Glutamine + N-Formyl-GAR → ADP + Phosphate + L-Glutamate + H+ + 5'-Phosphoribosylformylglycinamidine  (cytosol)
   Genes: BGR_RS05765 and BGR_RS05760 and BGR_RS05755

12. ATP:GDP phosphotransferase, EC 2.7.4.6
   ATP + GDP ⇌ ADP + GTP  (cytosol)
   Genes: BGR_RS03045

13. IMP:L-aspartate ligase (GDP-forming), EC 6.3.4.4
   GTP + L-Aspartate + IMP → Phosphate + GDP + 2 H+ + Adenylosuccinate  (cytosol)
   Genes: BGR_RS01870

14. N6-(1,2-dicarboxyethyl)AMP AMP-lyase (fumarate-forming), EC 4.3.2.2
   Adenylosuccinate ⇌ AMP + Fumarate  (cytosol)
   Genes: BGR_RS05740

15. 1-(5'-Phosphoribosyl)-5-amino-4-(N-succinocarboxamide)-imidazole AMP-lyase, EC 4.3.2.2
   SAICAR ⇌ H+ + Fumarate + AICAR  (cytosol)
   Genes: BGR_RS05740

16. ATP:(d)GMP phosphotransferase, EC 2.7.4.12, 2.7.4.8
   ATP + H+ + dGMP ⇌ ADP + dGDP  (cytosol)
   Genes: BGR_RS02980

17. ATP:dGDP phosphotransferase, EC 2.7.4.6
   ATP + dGDP ⇌ ADP + dGTP  (cytosol)
   Genes: BGR_RS03045

18. 1-(5-Phosphoribosyl)-5-amino-4-carboxyimidazole:L-aspartate ligase (ADP-forming), EC 6.3.2.6
   ATP + L-Aspartate + 5'-Phosphoribosyl-4-carboxy-5-aminoimidazole → ADP + Phosphate + H+ + SAICAR  (cytosol)
   Genes: BGR_RS05750

19. ATP:IDP phosphotransferase, EC 2.7.4.6
   ATP + IDP ⇌ ADP + ITP  (cytosol)
   Genes: BGR_RS03045

20. 2'-Deoxyadenosine 5'-diphosphate:oxidized-thioredoxin 2'-oxidoreductase, EC 1.17.4.1
   ADP + trdrd → H2O + dADP + trdox  (cytosol)
   Genes: BGR_RS01020 and BGR_RS01010 and BGR_RS01015

21. ATP:dAMP phosphotransferase, EC 2.7.4.11, 2.7.4.3
   ATP + H+ + dAMP ⇌ ADP + dADP  (cytosol)
   Genes: BGR_RS06255

22. ATP:dADP phosphotransferase, EC 2.7.4.6
   ATP + dADP ⇌ ADP + dATP  (cytosol)
   Genes: BGR_RS03045

23. ATP:GTP 3'-diphosphotransferase, EC 2.7.6.5
   ATP + GTP ⇌ AMP + 2 H+ + Guanosine 5'-triphosphate,3'-diphosphate  (cytosol)
   Genes: BGR_RS02810

24. IMP:NAD+ oxidoreductase, EC 1.1.1.205
   H2O + NAD + IMP ⇌ NADH + H+ + XMP  (cytosol)
   Genes: BGR_RS00945

25. Xanthosine-5'-phosphate:L-glutamine amido-ligase (AMP-forming), EC 6.3.5.2
   H2O + ATP + L-Glutamine + XMP → PPi + AMP + L-Glutamate + 3 H+ + GMP  (cytosol)

26. ATP:GMP phosphotransferase, EC 2.7.4.8
   ATP + H+ + GMP ⇌ ADP + GDP  (cytosol)
   Genes: BGR_RS02980

27. 2'-Deoxyguanosine 5'-diphosphate:oxidized-thioredoxin 2'-oxidoreductase, EC 1.17.4.1
   GDP + trdrd → H2O + dGDP + trdox  (cytosol)
   Genes: BGR_RS01020 and BGR_RS01010 and BGR_RS01015

Genes: BGR_RS05740, BGR_RS02810, BGR_RS06255, BGR_RS08290, BGR_RS08285, BGR_RS02910, BGR_RS03045, BGR_RS01870, BGR_RS02980, BGR_RS05750, BGR_RS09495, BGR_RS02205, BGR_RS01020, BGR_RS01010, BGR_RS01015, BGR_RS05705, BGR_RS00945, BGR_RS05765, BGR_RS05760, BGR_RS05755, BGR_RS05710